One subsystem of AGORA2 Escherichia coli DEC4A, a genome-scale metabolic model of Escherichia coli DEC4A, version 2.01: 16 reactions and 18 genes.

1. ATP:2-deoxy-5-hydroxymethylcytidine-5-diphosphate phosphotransferase
   2-Deoxy-5-hydroxymethylcytidine-5-diphosphate + ATP <=> 2-Deoxy-5-hydroxymethylcytidine-5-triphosphate + ADP  (cytosol)
   Genes: WP_000963837.1

2. Cytosine Deaminase, EC 3.5.4.1
   cytosine + H2O + H+ => Ammonium + uracil  (cytosol)
   Genes: WP_001301830.1 or BD60_RS23320
   Rhea 20608; KEGG R00974; MetaNetX MNXR96927

3. Pyrimidine-Nucleoside Phosphorylase (Uracil), EC 2.4.2.2, 2.4.2.3
   phosphate + Uridine <=> alpha-D-Ribose 1-phosphate + uracil  (cytosol)
   Genes: WP_000045180.1 or BD60_RS03960
   Rhea 24391; KEGG R01876; MetaNetX MNXR103377

4. dCTP aminohydrolase (dUMP-forming)
   dCTP + 2 H2O => dUMP + Ammonium + Diphosphate  (cytosol)
   Genes: BD60_RS12085 or WP_000553550.1
   MetaNetX MNXR93919

5. 5-Nucleotidase (dUMP), EC 3.1.3.5, 3.1.3.89
   dUMP + H2O => Deoxyuridine + phosphate  (cytosol)
   Genes: BD60_RS22620 or BD60_RS09380
   Rhea 29358; KEGG R02102; MetaNetX MNXR102028

6. Dihydropyrimidinase (5, 6-Dihydrouracil), EC 3.5.2.2
   5,6-dihydrouracil + H2O => N-carbamoyl-beta-alaninate + H+  (cytosol)
   Genes: BD60_RS02400
   Rhea 16124; KEGG R02269; MetaNetX MNXR97432

7. Dihydropyrimidinase (Dihydrothymine), EC 3.5.2.2
   5,6-dihydrothymine + H2O => 3-Ureidoisobutyrate + H+  (cytosol)
   Genes: BD60_RS02400
   MetaNetX MNXR97433

8. DUTP Diphosphatase, EC 3.6.1.-, 3.6.1.23, 3.6.1.9
   dUTP + H2O => dUMP + H+ + Diphosphate  (cytosol)
   Genes: (BD60_RS05155 or WP_000976070.1) or (BD60_RS07790 or WP_001301859.1 or WP_001281927.1)
   Rhea 10251; KEGG R02100; MetaNetX MNXR97822

9. 5-Methylcytosine aminohydrolase, EC 3.5.4.1
   5-Methylcytosine + H2O + H+ => Ammonium + Thymine  (cytosol)
   Genes: WP_001301830.1 or BD60_RS23320
   MetaNetX MNXR83288

10. Thymidine Phosphorylase, EC 2.4.2.2, 2.4.2.4
   phosphate + Thymidine <=> 2-Deoxy-D-ribose 1-phosphate + Thymine  (cytosol)
   Genes: BD60_RS01405 or WP_000477811.1
   KEGG R01570; MetaNetX MNXR104887

11. 5-Nucleotidase (UMP), EC 3.1.3.5
   H2O + UMP => phosphate + Uridine  (cytosol)
   Genes: BD60_RS22620
   Rhea 29362; KEGG R00963; MetaNetX MNXR102032

12. 5-Nucleotidase (dCMP), EC 3.1.3.5, 3.1.3.89
   dCMP + H2O => Deoxycytidine + phosphate  (cytosol)
   Genes: BD60_RS22620
   Rhea 29366; KEGG R01664; MetaNetX MNXR102033

13. Deoxycytidine Deaminase, EC 3.5.4.5
   Deoxycytidine + H2O + H+ => Deoxyuridine + Ammonium  (cytosol)
   Genes: (BD60_RS12085 or WP_000553550.1) or BD60_RS22175
   Rhea 13436; KEGG R02485; MetaNetX MNXR97207

14. 5-Nucleotidase (CMP), EC 3.1.3.5, 3.1.3.91
   CMP + H2O => Cytidine + phosphate  (cytosol)
   Genes: BD60_RS22620
   Rhea 29370; KEGG R00511; MetaNetX MNXR102034

15. Cytidine Deaminase, EC 3.5.4.5
   Cytidine + H2O + H+ => Ammonium + Uridine  (cytosol)
   Genes: (BD60_RS12085 or WP_000553550.1) or BD60_RS22175
   Rhea 16072; KEGG R01878; MetaNetX MNXR97039

16. 5-Nucleotidase (dTMP), EC 3.1.3.35, 3.1.3.5, 3.1.3.89
   dTMP + H2O => phosphate + Thymidine  (cytosol)
   Genes: BD60_RS22620
   Rhea 11083; KEGG R01569; MetaNetX MNXR102035

Subsystem: Pyrimidine catabolism